D-Glutamine and D-glutamate metabolism in Levilactobacillus brevis
Subsystem of Lactobacillus brevis strain ZG1 (Tjmoutinho/Lactobacillus), a genome-scale metabolic model of Levilactobacillus brevis. It holds 3 reactions and 2 genes.
The model file names no subsystems; reactions are grouped by the subsystem or pathway that their identifiers have in BiGG, VMH, KEGG or MetaCyc, so a group may be only a fragment of its pathway.

1. glutamate racemase (rxn00193_c), EC 5.1.1.3
   L-Glutamate <-> D-Glutamate  (cytosol)
   Genes: 1580_._170_._peg_._1115

2. UDP-N-acetylmuramoyl-L-alanine:D-glutamate ligase(ADP-forming) (rxn02008_c), EC 6.3.2.9
   ATP + D-Glutamate + UDP-N-acetylmuramoyl-L-alanine -> ADP + Phosphate + H+ + UDP-N-acetylmuramoyl-L-alanyl-D-glutamate  (cytosol)
   Genes: 1580_._170_._peg_._2051

3. UDP-N-acetylmuramate:L-alanine ligase (ADP-forming) (rxn02286_c), EC 6.3.2.8
   ATP + L-Alanine + UDP-MurNAc -> ADP + Phosphate + H+ + UDP-N-acetylmuramoyl-L-alanine  (cytosol)

Genes: 1580_._170_._peg_._2051, 1580_._170_._peg_._1115